One subsystem of KBase model GCF_000012685.1, a genome-scale metabolic model of Myxococcus xanthus DK 1622: 3 reactions and 3 genes.
The model file names no subsystems; reactions are grouped by the subsystem or pathway that their identifiers have in BiGG, VMH, KEGG or MetaCyc, so a group may be only a fragment of its pathway.

1. 6-Carboxyhexanoyl-CoA:L-alanine C-carboxyhexanoyltransferase (decarboxylating), EC 2.3.1.47
   L-Alanine + H+ + Pimeloyl-CoA → CoA + CO2 + 8-Amino-7-oxononanoate  (cytosol)
   Genes: bioF

2. S-Adenosyl-L-methionine:8-amino-7-oxononanoate aminotransferase, EC 2.6.1.62
   S-Adenosyl-L-methionine + 8-Amino-7-oxononanoate ⇌ 7-8-Diaminononanoate + S-Adenosyl-4-methylthio-2-oxobutanoate  (cytosol)
   Genes: bioA

3. 7,8-Diaminononanoate:carbon-dioxide cyclo-ligase, EC 6.3.3.3
   ATP + CO2 + 7-8-Diaminononanoate → ADP + Phosphate + 3 H+ + Dethiobiotin  (cytosol)
   Genes: bioD

Genes: bioA, bioD, bioF

Subsystem: Biotin metabolism